Cardiolipin Biosynthesis CL(14:0/16:0/18:3(9Z,12Z,15Z)/20:4(8Z,11Z,14Z,17Z)) (SMP0096590, PW097613)

Organism: Drosophila melanogaster
Category: Metabolic

Summary:
Cardiolipin (CL) is an important component of the inner mitochondrial membrane where it constitutes about 20% of the total lipid composition. It is essential for the optimal function of numerous enzymes that are involved in mitochondrial energy metabolism (Wikipedia). Cardiolipin biosynthesis occurs mainly in the mitochondria, but there also exists an alternative synthesis route for CDP-diacylglycerol that takes place in the endoplasmic reticulum. This second route may supplement this pathway. All membrane-localized enzymes are coloured dark green in the image. First, dihydroxyacetone phosphate (or glycerone phosphate) from glycolysis is used by the cytosolic enzyme glycerol-3-phosphate dehydrogenase [NAD(+)] to synthesize sn-glycerol 3-phosphate. Second, the mitochondrial outer membrane enzyme glycerol-3-phosphate acyltransferase esterifies an acyl-group to the sn-1 position of sn-glycerol 3-phosphate to form 1-acyl-sn-glycerol 3-phosphate (lysophosphatidic acid or LPA). Third, the enzyme 1-acyl-sn-glycerol-3-phosphate acyltransferase converts LPA into phosphatidic acid (PA or 1,2-diacyl-sn-glycerol 3-phosphate) by esterifying an acyl-group to the sn-2 position of the glycerol backbone. PA is then transferred to the inner mitochondrial membrane to continue cardiolipin synthesis. Fourth, magnesium-dependent phosphatidate cytidylyltransferase catalyzes the conversion of PA into CDP-diacylglycerol. Fifth, CDP-diacylglycerol--glycerol-3-phosphate 3-phosphatidyltransferase synthesizes phosphatidylglycerophosphate (PGP). Sixth, phosphatidylglycerophosphatase and protein-tyrosine phosphatase dephosphorylates PGP to form phosphatidylglycerol (PG). Last, cardiolipin synthase catalyzes the synthesis of cardiolipin by transferring a phosphatidyl group from a second CDP-diacylglycerol to PG. It requires a divalent metal cation cofactor.

Reactions and transport:
1. NADH + Dihydroxyacetone phosphate + Hydrogen Ion => NAD + Glycerol 3-phosphate; catalyst: Glycerol-3-phosphate dehydrogenase [NAD(+)], cytoplasmic (Gpdh)
2. Tetradecanoyl-CoA + Glycerol 3-phosphate => Coenzyme A + LPA(14:0/0:0); catalyst: BcDNA.GH07066 (mino)
3. Palmityl-CoA + LPA(14:0/0:0) => Coenzyme A + PA(14:0/16:0); catalyst: 1-acyl-sn-glycerol-3-phosphate acyltransferase (Agpat1)
4. Transport: PA(14:0/16:0) [Mitochondrial Outer Membrane] => PA(14:0/16:0) [Mitochondrial Inner Membrane]
5. Cytidine triphosphate + PA(14:0/16:0) => CDP-DG(14:0/16:0) + Pyrophosphate; catalyst: Phosphatidate cytidylyltransferase (CdsA-RA); EC 2.7.7.41
6. CDP-DG(14:0/16:0) + Glycerol 3-phosphate => PGP(14:0/16:0) + Cytidine monophosphate; catalyst: CDP-diacylglycerol--glycerol-3-phosphate 3-phosphatidyltransferase (PL D); EC 2.7.8.5
7. PGP(14:0/16:0) + Water => PG(14:0/16:0) + Phosphate; catalyst: Phosphatidylglycerophosphatase and protein-tyrosine phosphatase 1 (PTPMT1)
8. CDP-DG(18:3(9Z,12Z,15Z)/20:4(8Z,11Z,14Z,17Z)) + PG(14:0/16:0) => Cytidine monophosphate + CL(14:0/16:0/18:3(9Z,12Z,15Z)/20:4(8Z,11Z,14Z,17Z)); catalyst: Probable cardiolipin synthase (CMP-forming) (CLS)

Linked pathways:
Glycolysis via Dihydroxyacetone phosphate

Proteins:
Phosphatidate cytidylyltransferase (CdsA-RA, B6IDT4); BcDNA.GH07066 (mino, Q9Y137); 1-acyl-sn-glycerol-3-phosphate acyltransferase (Agpat1, Q9VYJ4); Glycerol-3-phosphate dehydrogenase [NAD(+)], cytoplasmic (Gpdh, Q9VML0); CDP-diacylglycerol--glycerol-3-phosphate 3-phosphatidyltransferase (PL D, Q9VE36); Phosphatidylglycerophosphatase and protein-tyrosine phosphatase 1 (PTPMT1, Q9VCI6); Probable cardiolipin synthase (CMP-forming) (CLS, Q9VBN4)

Metabolites:
CDP-DG(14:0/16:0); CDP-DG(18:3(9Z,12Z,15Z)/20:4(8Z,11Z,14Z,17Z)); CL(14:0/16:0/18:3(9Z,12Z,15Z)/20:4(8Z,11Z,14Z,17Z)); Coenzyme A; Cytidine monophosphate; Cytidine triphosphate; Dihydroxyacetone phosphate; Glycerol 3-phosphate; Hydrogen Ion; LPA(14:0/0:0); NAD; NADH; PA(14:0/16:0); PG(14:0/16:0); PGP(14:0/16:0); Palmityl-CoA; Phosphate; Pyrophosphate; Tetradecanoyl-CoA; Water

References:
PMID 21676256, PMID 22409430